BiGGr 562_50948: Transport, Inner Membrane (part 2 of 2)
Organism: Escherichia coli (genome 562.50948)
301 reactions and 277 genes.
The model file names no subsystems; reactions are grouped by the subsystem or pathway that their identifiers have in BiGG, VMH, KEGG or MetaCyc, so a group may be only a fragment of its pathway.

160. isethionate transport via ABC system (periplasm)
   ATP(4-) [cytosol] + H2O [cytosol] + isethionate [periplasm] -> ADP(3-) [cytosol] + hydron [cytosol] + isethionate [cytosol] + phosphate [cytosol]
   Genes: (LGEPGJDI_03495 and LGEPGJDI_03494 and LGEPGJDI_03493) or (LGEPGJDI_02941 and LGEPGJDI_02940 and LGEPGJDI_02938)

161. Na+/myo-inositol symporter (periplasm)
   myo-inositol [periplasm] + sodium(1+) [periplasm] -> myo-inositol [cytosol] + sodium(1+) [cytosol]
   Genes: LGEPGJDI_00024

162. L-methionine R-oxide transport via ABC system (periplasm)
   ATP(4-) [cytosol] + H2O [cytosol] + L-methionine (R)-S-oxide [periplasm] -> ADP(3-) [cytosol] + hydron [cytosol] + L-methionine (R)-S-oxide [cytosol] + phosphate [cytosol]

163. methanesulfonate transport via ABC system (periplasm)
   ATP(4-) [cytosol] + H2O [cytosol] + methanesulfonate [periplasm] -> ADP(3-) [cytosol] + hydron [cytosol] + methanesulfonate [cytosol] + phosphate [cytosol]
   Genes: LGEPGJDI_02941 and LGEPGJDI_02938 and LGEPGJDI_02940

164. maltose transport via ABC system (periplasm), EC 3.6.3.19
   ATP(4-) [cytosol] + H2O [cytosol] + maltose [periplasm] -> ADP(3-) [cytosol] + hydron [cytosol] + maltose [cytosol] + phosphate [cytosol]
   Genes: LGEPGJDI_04250 and LGEPGJDI_04247 and LGEPGJDI_04251 and LGEPGJDI_04249

165. Mannose-6-phosphate transport via phosphate antiport (periplasm)
   alpha-D-mannose 6-phosphate(2-) [periplasm] + 2 phosphate [cytosol] -> alpha-D-mannose 6-phosphate(2-) [cytosol] + 2 phosphate [periplasm]
   Genes: LGEPGJDI_00039

166. 2-O-alpha-mannosyl-D-glycerate transport via PEP:Pyr PTS (periplasm)
   2-(alpha-D-mannosyl)-D-glycerate [periplasm] + phosphonatoenolpyruvate [cytosol] -> 2-O-(6-phospho-alpha-D-mannosyl)-D-glycerate [cytosol] + pyruvate [cytosol]
   Genes: LGEPGJDI_01371 and LGEPGJDI_03145 and LGEPGJDI_01370

167. Cobinamide transport via ABC system (uptake, periplasm), EC 3.6.3.33
   ATP(4-) [cytosol] + cobinamide [periplasm] + H2O [cytosol] -> ADP(3-) [cytosol] + cobinamide [cytosol] + hydron [cytosol] + phosphate [cytosol]
   Genes: LGEPGJDI_02177 and LGEPGJDI_03707 and LGEPGJDI_02179

168. mannitol transport via PEP:Pyr PTS (periplasm)
   D-mannitol [periplasm] + phosphonatoenolpyruvate [cytosol] -> D-mannitol 1-phosphate(2-) [cytosol] + pyruvate [cytosol]
   Genes: (LGEPGJDI_01371 and LGEPGJDI_00109 and LGEPGJDI_01370) or (LGEPGJDI_01371 and LGEPGJDI_00870 and LGEPGJDI_00871 and LGEPGJDI_01370) or (LGEPGJDI_01371 and LGEPGJDI_01120 and LGEPGJDI_01122 and LGEPGJDI_01121 and LGEPGJDI_01370)

169. NMN permease (periplasm)
   NMN(-) [periplasm] -> NMN(-) [cytosol]
   Genes: LGEPGJDI_03124

170. Pantothenate sodium symporter (periplasm)
   sodium(1+) [periplasm] + (R)-pantothenate [periplasm] -> sodium(1+) [cytosol] + (R)-pantothenate [cytosol]
   Genes: LGEPGJDI_00455

171. L-proline transport via ABC system (periplasm)
   ATP(4-) [cytosol] + H2O [cytosol] + L-proline [periplasm] -> ADP(3-) [cytosol] + hydron [cytosol] + phosphate [cytosol] + L-proline [cytosol]
   Genes: LGEPGJDI_01147 and LGEPGJDI_01146 and LGEPGJDI_01145

172. Na+/Proline-L symporter (periplasm)
   sodium(1+) [periplasm] + L-proline [periplasm] -> sodium(1+) [cytosol] + L-proline [cytosol]
   Genes: LGEPGJDI_02860

173. putrescine transport via ABC system (periplasm), EC 3.6.3.31
   ATP(4-) [cytosol] + H2O [cytosol] + 1,4-butanediammonium [periplasm] -> ADP(3-) [cytosol] + hydron [cytosol] + phosphate [cytosol] + 1,4-butanediammonium [cytosol]
   Genes: (LGEPGJDI_03020 and LGEPGJDI_03019 and LGEPGJDI_03017 and LGEPGJDI_03018) or (LGEPGJDI_02419 and LGEPGJDI_02417 and LGEPGJDI_02418 and LGEPGJDI_02416) or (LGEPGJDI_02695 and LGEPGJDI_02694 and LGEPGJDI_02754 and LGEPGJDI_02755)

174. Adenosylcobalamin transport via ABC system (periplasm)
   cobamamide [periplasm] + ATP(4-) [cytosol] + H2O [cytosol] -> cobamamide [cytosol] + ADP(3-) [cytosol] + hydron [cytosol] + phosphate [cytosol]
   Genes: LGEPGJDI_02179 and LGEPGJDI_03707 and LGEPGJDI_02177

175. L-carnitine transport via ABC system (periplasm)
   ATP(4-) [cytosol] + (R)-carnitine [periplasm] + H2O [cytosol] -> ADP(3-) [cytosol] + (R)-carnitine [cytosol] + hydron [cytosol] + phosphate [cytosol]
   Genes: LGEPGJDI_01145 and LGEPGJDI_01147 and LGEPGJDI_01146

176. crotonobetaine transport via ABC system (periplasm)
   ATP(4-) [cytosol] + (E)-4-(trimethylammonio)but-2-enoate [periplasm] + H2O [cytosol] -> ADP(3-) [cytosol] + (E)-4-(trimethylammonio)but-2-enoate [cytosol] + hydron [cytosol] + phosphate [cytosol]
   Genes: LGEPGJDI_01146 and LGEPGJDI_01147 and LGEPGJDI_01145

177. D-ribose transport via ABC system (periplasm), EC 3.6.3.17
   ATP(4-) [cytosol] + H2O [cytosol] + D-ribofuranose [periplasm] -> ADP(3-) [cytosol] + hydron [cytosol] + phosphate [cytosol] + D-ribofuranose [cytosol]
   Genes: (LGEPGJDI_04030 and LGEPGJDI_04032 and LGEPGJDI_04031 and LGEPGJDI_04029) or (LGEPGJDI_04555 and LGEPGJDI_04554 and LGEPGJDI_04556 and LGEPGJDI_04557) or (LGEPGJDI_04182 and LGEPGJDI_04184 and LGEPGJDI_04183)

178. Glycerol-3-phosphate : phosphate antiporter (periplasm)
   sn-glycerol 3-phosphate(2-) [periplasm] + phosphate [cytosol] -> sn-glycerol 3-phosphate(2-) [cytosol] + phosphate [periplasm]
   Genes: LGEPGJDI_01541

179. glycolate transport via sodium symport (periplasm)
   glycolate [periplasm] + sodium(1+) [periplasm] -> glycolate [cytosol] + sodium(1+) [cytosol]
   Genes: LGEPGJDI_04205

180. glycerol transport via channel (periplasm)
   glycerol [cytosol] <-> glycerol [periplasm]
   Genes: LGEPGJDI_04356

181. H2O transport via diffusion (periplasm)
   H2O [periplasm] <-> H2O [cytosol]
   Genes: LGEPGJDI_02999

182. L-glutamine transport via ABC system (periplasm), EC 3.6.3.21
   ATP(4-) [cytosol] + L-glutamine [periplasm] + H2O [cytosol] -> ADP(3-) [cytosol] + L-glutamine [cytosol] + hydron [cytosol] + phosphate [cytosol]
   Genes: LGEPGJDI_03064 and LGEPGJDI_03066 and LGEPGJDI_03065

183. L-glutamate transport via ABC system (periplasm), EC 3.6.3.21
   ATP(4-) [cytosol] + L-glutamate(1-) [periplasm] + H2O [cytosol] -> ADP(3-) [cytosol] + L-glutamate(1-) [cytosol] + hydron [cytosol] + phosphate [cytosol]
   Genes: LGEPGJDI_03221 and LGEPGJDI_03219 and LGEPGJDI_03220 and LGEPGJDI_03222

184. L-histidine transport via ABC system (periplasm), EC 3.6.3.21
   ATP(4-) [cytosol] + H2O [cytosol] + L-histidine zwitterion [periplasm] -> ADP(3-) [cytosol] + hydron [cytosol] + L-histidine zwitterion [cytosol] + phosphate [cytosol]
   Genes: LGEPGJDI_01469 and LGEPGJDI_01470 and LGEPGJDI_01468 and LGEPGJDI_01467

185. Na+/glutamate symport (periplasm)
   L-glutamate(1-) [periplasm] + sodium(1+) [periplasm] -> L-glutamate(1-) [cytosol] + sodium(1+) [cytosol]
   Genes: LGEPGJDI_00054

186. Glyceraldehyde facilitated diffusion (periplasm)
   D-glyceraldehyde [periplasm] <-> D-glyceraldehyde [cytosol]
   Genes: LGEPGJDI_04356

187. D-glucose transport via PEP:Pyr PTS (periplasm)
   D-glucopyranose [periplasm] + phosphonatoenolpyruvate [cytosol] -> D-glucopyranose 6-phosphate(2-) [cytosol] + pyruvate [cytosol]
   Genes: (LGEPGJDI_02270 and LGEPGJDI_01371 and LGEPGJDI_01369 and LGEPGJDI_01370) or (LGEPGJDI_02777 and LGEPGJDI_01370 and LGEPGJDI_01371 and LGEPGJDI_01369) or (LGEPGJDI_02069 and LGEPGJDI_01371 and LGEPGJDI_02070 and LGEPGJDI_02071 and LGEPGJDI_01370)

188. Urea transport via facilitate diffusion (periplasm)
   carbamimidic acid [periplasm] <-> carbamimidic acid [cytosol]
   Genes: LGEPGJDI_04356

189. sn-Glycerol 3-phosphate transport via ABC system (periplasm), EC 3.6.3.20
   ATP(4-) [cytosol] + sn-glycerol 3-phosphate(2-) [periplasm] + H2O [cytosol] -> ADP(3-) [cytosol] + sn-glycerol 3-phosphate(2-) [cytosol] + hydron [cytosol] + phosphate [cytosol]
   Genes: LGEPGJDI_00263 and LGEPGJDI_00264 and LGEPGJDI_00262 and LGEPGJDI_00265

190. D-galactose transport via ABC system (periplasm), EC 3.6.3.17
   ATP(4-) [cytosol] + alpha-D-galactose [periplasm] + H2O [cytosol] -> ADP(3-) [cytosol] + alpha-D-galactose [cytosol] + hydron [cytosol] + phosphate [cytosol]
   Genes: (LGEPGJDI_01693 and LGEPGJDI_01692 and LGEPGJDI_01691) or (LGEPGJDI_04032 and LGEPGJDI_04030 and LGEPGJDI_04031 and LGEPGJDI_04029)

191. arsenite efflux via ATP hydrolysis (periplasm), EC 3.6.3.16
   arsenite(3-) [cytosol] + ATP(4-) [cytosol] + H2O [cytosol] -> ADP(3-) [cytosol] + arsenite(3-) [periplasm] + hydron [cytosol] + phosphate [cytosol]
   Genes: LGEPGJDI_00212

192. cellobiose transport via PEP:Pyr PTS
   cellobiose [extracellular space] + phosphonatoenolpyruvate [cytosol] -> 6-phosphonato-beta-D-glucosyl-(1->4)-D-glucose(2-) [cytosol] + pyruvate [cytosol]
   Genes: (LGEPGJDI_01109 and LGEPGJDI_01370 and LGEPGJDI_01371) or (LGEPGJDI_01370 and LGEPGJDI_02150 and LGEPGJDI_02151 and LGEPGJDI_02152 and LGEPGJDI_01371)

193. D-mannose transport via PEP:Pyr PTS (periplasm)
   D-mannopyranose [periplasm] + phosphonatoenolpyruvate [cytosol] -> alpha-D-mannose 6-phosphate(2-) [cytosol] + pyruvate [cytosol]
   Genes: LGEPGJDI_02069 and LGEPGJDI_02070 and LGEPGJDI_02071 and LGEPGJDI_01370 and LGEPGJDI_01371

194. maltose transport via PEP:Pyr PTS (periplasm)
   maltose [periplasm] + phosphonatoenolpyruvate [cytosol] -> alpha-maltose 6'-phosphate(2-) [cytosol] + pyruvate [cytosol]
   Genes: LGEPGJDI_02270 and LGEPGJDI_01369 and LGEPGJDI_01371 and LGEPGJDI_01370

195. D-cysteine uptake via ABC system (periplasm)
   ATP(4-) [cytosol] + D-cysteine zwitterion [periplasm] + H2O [cytosol] -> ADP(3-) [cytosol] + D-cysteine zwitterion [cytosol] + hydron [cytosol] + phosphate [cytosol]

196. D-glucose transport via ABC system (periplasm), EC 3.6.3.17
   ATP(4-) [cytosol] + D-glucopyranose [periplasm] + H2O [cytosol] -> ADP(3-) [cytosol] + D-glucopyranose [cytosol] + hydron [cytosol] + phosphate [cytosol]
   Genes: LGEPGJDI_01692 and LGEPGJDI_01693 and LGEPGJDI_01691

197. O-Acetyl-L-serine export via facilitated transport
   O-acetyl-L-serine [cytosol] -> O-acetyl-L-serine [periplasm]
   Genes: LGEPGJDI_01214 or LGEPGJDI_02324

198. sn-glycerol-3-phosphoglycerol transport via ABC system (periplasm)
   ATP(4-) [cytosol] + sn-glycero-3-phosphoglycerol(1-) [periplasm] + H2O [cytosol] -> ADP(3-) [cytosol] + sn-glycero-3-phosphoglycerol(1-) [cytosol] + hydron [cytosol] + phosphate [cytosol]
   Genes: LGEPGJDI_00265 and LGEPGJDI_00264 and LGEPGJDI_00262 and LGEPGJDI_00263

199. sn-glycerol-3-phosphoethanolamine transport via ABC system (periplasm)
   ATP(4-) [cytosol] + 1-(sn-glycero-3-O-phosphonato)-1D-myo-inositol [periplasm] + H2O [cytosol] -> ADP(3-) [cytosol] + 1-(sn-glycero-3-O-phosphonato)-1D-myo-inositol [cytosol] + hydron [cytosol] + phosphate [cytosol]
   Genes: LGEPGJDI_00265 and LGEPGJDI_00264 and LGEPGJDI_00262 and LGEPGJDI_00263

200. sn-glycerol-3-phosphoserine transport via ABC system (periplasm)
   ATP(4-) [cytosol] + sn-glycero-3-phosphoserine(1-) [periplasm] + H2O [cytosol] -> ADP(3-) [cytosol] + sn-glycero-3-phosphoserine(1-) [cytosol] + hydron [cytosol] + phosphate [cytosol]
   Genes: LGEPGJDI_00265 and LGEPGJDI_00264 and LGEPGJDI_00262 and LGEPGJDI_00263

201. phosphatidate transport via ABC system (n-C16:0, periplasm)
   ATP(4-) [cytosol] + H2O [cytosol] + 1,2-dihexadecanoyl-sn-glycerol-3-phosphate(2-) [cytosol] -> ADP(3-) [cytosol] + hydron [cytosol] + 1,2-dihexadecanoyl-sn-glycerol-3-phosphate(2-) [periplasm] + phosphate [cytosol]
   Genes: LGEPGJDI_02960

202. D-alanyl-D-alanine (DalaDala) transport via ABC system (periplasm)
   D-alanyl-D-alanine zwitterion [periplasm] + ATP(4-) [cytosol] + H2O [cytosol] -> ADP(3-) [cytosol] + D-alanyl-D-alanine zwitterion [cytosol] + hydron [cytosol] + phosphate [cytosol]
   Genes: (LGEPGJDI_00169 and LGEPGJDI_00171 and LGEPGJDI_00170 and LGEPGJDI_00173 and LGEPGJDI_00172) or (LGEPGJDI_02368 and LGEPGJDI_02369 and LGEPGJDI_02372 and LGEPGJDI_02370 and LGEPGJDI_02371)

203. sn-glycerol-3-phosphoethanolamine transport via ABC system (periplasm)
   ATP(4-) [cytosol] + glycerophosphatidylethanolamine [periplasm] + H2O [cytosol] -> ADP(3-) [cytosol] + glycerophosphatidylethanolamine [cytosol] + hydron [cytosol] + phosphate [cytosol]
   Genes: LGEPGJDI_00265 and LGEPGJDI_00264 and LGEPGJDI_00262 and LGEPGJDI_00263

204. sn-glycerol-3-phosphocholine transport via ABC system (periplasm)
   ATP(4-) [cytosol] + choline alfoscerate [periplasm] + H2O [cytosol] -> ADP(3-) [cytosol] + choline alfoscerate [cytosol] + hydron [cytosol] + phosphate [cytosol]
   Genes: LGEPGJDI_00265 and LGEPGJDI_00264 and LGEPGJDI_00262 and LGEPGJDI_00263

205. 1,2 diacylglycerol transport via flipping (periplasm to cytoplasm, n-C14:1)
   1,2-di-(7Z-tetradecenoyl)-sn-glycerol [periplasm] -> 1,2-di-(7Z-tetradecenoyl)-sn-glycerol [cytosol]

206. L-Prolinylglycine (Pro-Gly) transport via ABC system (periplasm)
   ATP(4-) [cytosol] + H2O [cytosol] + L-prolinylglycine zwitterion [periplasm] -> ADP(3-) [cytosol] + hydron [cytosol] + phosphate [cytosol] + L-prolinylglycine zwitterion [cytosol]
   Genes: LGEPGJDI_00169 and LGEPGJDI_00171 and LGEPGJDI_00173 and LGEPGJDI_00172 and LGEPGJDI_00170

207. Fructose transport via PEP:Pyr PTS (f6p generating) (periplasm)
   beta-D-fructofuranose [periplasm] + phosphonatoenolpyruvate [cytosol] -> beta-D-fructofuranose 6-phosphate(2-) [cytosol] + pyruvate [cytosol]
   Genes: LGEPGJDI_02070 and LGEPGJDI_02071 and LGEPGJDI_01370 and LGEPGJDI_02069 and LGEPGJDI_01371

208. Glucose-6-phosphate transport via phosphate antiport (periplasm)
   D-glucopyranose 6-phosphate(2-) [periplasm] + 2 phosphate [cytosol] -> D-glucopyranose 6-phosphate(2-) [cytosol] + 2 phosphate [periplasm]
   Genes: LGEPGJDI_00039

209. (S)-Propane-1,2-diol facilitated transport (periplasm)
   (S)-propane-1,2-diol [periplasm] <-> (S)-propane-1,2-diol [cytosol]

210. D-glucosamine transport via PEP:Pyr PTS (periplasm)
   2-ammonio-2-deoxy-D-glucopyranose [periplasm] + phosphonatoenolpyruvate [cytosol] -> alpha-D-glucosamine 6-phosphate(1-) [cytosol] + pyruvate [cytosol]
   Genes: LGEPGJDI_01371 and LGEPGJDI_01370 and LGEPGJDI_02069 and LGEPGJDI_02071 and LGEPGJDI_02070

211. (R)-Propane-1,2-diol facilitated transport (periplasm)
   (R)-propane-1,2-diol [periplasm] <-> (R)-propane-1,2-diol [cytosol]

212. KDO(2)-lipid IV A transport via ABC system (periplasm)
   ATP(4-) [cytosol] + H2O [cytosol] + (KDO)2-lipid IVA(6-) [cytosol] -> ADP(3-) [cytosol] + hydron [cytosol] + (KDO)2-lipid IVA(6-) [periplasm] + phosphate [cytosol]
   Genes: LGEPGJDI_02960

213. Fructose-6-phosphate transport via phosphate antiport (periplasm)
   beta-D-fructofuranose 6-phosphate(2-) [periplasm] + 2 phosphate [cytosol] -> beta-D-fructofuranose 6-phosphate(2-) [cytosol] + 2 phosphate [periplasm]
   Genes: LGEPGJDI_00039

214. propanal transport via channel (periplasm)
   propanal [cytosol] <-> propanal [periplasm]

215. D-Glucosamine 6-phosphate transport via phosphate antiport (periplasm)
   alpha-D-glucosamine 6-phosphate(1-) [periplasm] + 2 phosphate [cytosol] -> alpha-D-glucosamine 6-phosphate(1-) [cytosol] + 2 phosphate [periplasm]
   Genes: LGEPGJDI_00039

216. phosphatidylethanolamine transport via ABC system (n-C16:0, periplasm)
   ATP(4-) [cytosol] + H2O [cytosol] + 1,2-dihexadecanoyl-sn-glycero-3-phosphoethanolamine zwitterion [cytosol] -> ADP(3-) [cytosol] + hydron [cytosol] + 1,2-dihexadecanoyl-sn-glycero-3-phosphoethanolamine zwitterion [periplasm] + phosphate [cytosol]
   Genes: LGEPGJDI_02960

217. 1,2 diacylglycerol transport via flipping (periplasm to cytoplasm, n-C14:0)
   1,2 ditetradecanoylglycerol [periplasm] -> 1,2 ditetradecanoylglycerol [cytosol]

218. 1,2 diacylglycerol transport via flipping (periplasm to cytoplasm, n-C16:0)
   1,2-dipalmitoyl-sn-glycerol [periplasm] -> 1,2-dipalmitoyl-sn-glycerol [cytosol]

219. 1,2 diacylglycerol transport via flipping (periplasm to cytoplasm, n-C18:0)
   1,2-dioctadecanoyl-sn-glycerol [periplasm] -> 1,2-dioctadecanoyl-sn-glycerol [cytosol]

220. phosphatidate transport via ABC system (n-C14:0, periplasm)
   ATP(4-) [cytosol] + H2O [cytosol] + 1,2-dimyrsitoylphosphatidate(2-) [cytosol] -> ADP(3-) [cytosol] + hydron [cytosol] + 1,2-dimyrsitoylphosphatidate(2-) [periplasm] + phosphate [cytosol]
   Genes: LGEPGJDI_02960

221. 1,2 diacylglycerol transport via flipping (periplasm to cytoplasm, n-C12:0)
   1,2-dilauroyl-sn-glycerol [periplasm] -> 1,2-dilauroyl-sn-glycerol [cytosol]

222. 2-Acyl-sn-glycero-3-phosphoethanolamine (n-C14:0) transporter via facilitated diffusion (periplasm)
   PE(0:0/14:0) [periplasm] -> PE(0:0/14:0) [cytosol]
   Genes: LGEPGJDI_00987

223. 2-Acyl-sn-glycero-3-phosphoethanolamine (n-C16:0) transporter via facilitated diffusion (periplasm)
   2-hexadecanoyl-sn-glycero-3-phosphoethanolamine zwitterion [periplasm] -> 2-hexadecanoyl-sn-glycero-3-phosphoethanolamine zwitterion [cytosol]
   Genes: LGEPGJDI_00987

224. 2-Acyl-sn-glycero-3-phosphoethanolamine (n-C18:0) transporter via facilitated diffusion (periplasm)
   2-octadecanoyl-sn-glycero-3-phosphoethanolamine [periplasm] -> 2-octadecanoyl-sn-glycero-3-phosphoethanolamine [cytosol]
   Genes: LGEPGJDI_00987

225. phosphatidylethanolamine transport via ABC system (n-C18:0, periplasm)
   ATP(4-) [cytosol] + H2O [cytosol] + 1,2-distearoylphosphatidylethanolamine zwitterion [cytosol] -> ADP(3-) [cytosol] + hydron [cytosol] + 1,2-distearoylphosphatidylethanolamine zwitterion [periplasm] + phosphate [cytosol]
   Genes: LGEPGJDI_02960

226. L-Cysteinylglycine (Cys-Gly) transport via ABC system (periplasm)
   ATP(4-) [cytosol] + L-cysteinylglycine zwitterion [periplasm] + H2O [cytosol] -> ADP(3-) [cytosol] + L-cysteinylglycine zwitterion [cytosol] + hydron [cytosol] + phosphate [cytosol]
   Genes: LGEPGJDI_00169 and LGEPGJDI_00171 and LGEPGJDI_00170 and LGEPGJDI_00173 and LGEPGJDI_00172

227. 1,2 diacylglycerol transport via flipping (periplasm to cytoplasm, n-C16:1)
   1,2-di-palmitoleoyl-2-sn-glycerol [periplasm] -> 1,2-di-palmitoleoyl-2-sn-glycerol [cytosol]

228. 1,2 diacylglycerol transport via flipping (periplasm to cytoplasm, n-C18:1)
   1,2-di-[(11Z)-octadecenoyl]glycerol [periplasm] -> 1,2-di-[(11Z)-octadecenoyl]glycerol [cytosol]

229. Na+/Propionate symporter (periplasm)
   sodium(1+) [periplasm] + propionate [periplasm] -> sodium(1+) [cytosol] + propionate [cytosol]
   Genes: LGEPGJDI_02860

230. D-xylonate reversible tranposrt (periplasm)
   D-xylonate [periplasm] <-> D-xylonate [cytosol]

231. 2-Deoxy-D-glucose transport via PEP:Pyr PTS (periplasm)
   2-deoxy-D-glucopyranose [periplasm] + phosphonatoenolpyruvate [cytosol] -> 2-deoxy-D-glucopyranose 6-phosphate(2-) [cytosol] + pyruvate [cytosol]
   Genes: LGEPGJDI_01371 and LGEPGJDI_02071 and LGEPGJDI_02069 and LGEPGJDI_01370 and LGEPGJDI_02070

232. arbutin transport via PEP:Pyr PTS (periplasm)
   hydroquinone O-beta-D-glucopyranoside [periplasm] + phosphonatoenolpyruvate [cytosol] -> arbutin 6-phosphate(2-) [cytosol] + pyruvate [cytosol]
   Genes: (LGEPGJDI_04583 and LGEPGJDI_01370 and LGEPGJDI_01371) or (LGEPGJDI_01109 and LGEPGJDI_01370 and LGEPGJDI_01371)

233. pyridoxal import
   pyridoxal [periplasm] -> pyridoxal [cytosol]

234. Na+/ 2,3-Dioxo-L-gulonate symport (periplasm)
   2,3-diketogulonate [periplasm] + sodium(1+) [periplasm] -> 2,3-diketogulonate [cytosol] + sodium(1+) [cytosol]
   Genes: LGEPGJDI_00134 and LGEPGJDI_00132 and LGEPGJDI_00133

235. pyridoxine import
   pyridoxine [periplasm] -> pyridoxine [cytosol]

236. pyridoxamine import
   pyridoxaminium(1+) [periplasm] -> pyridoxaminium(1+) [cytosol]

237. chitobiose transport via PEP:Pyr PTS (periplasm)
   N,N'-diacetylchitobiose [periplasm] + phosphonatoenolpyruvate [cytosol] -> diacetylchitobiose-6'-phosphate(2-) [cytosol] + pyruvate [cytosol]
   Genes: LGEPGJDI_02150 and LGEPGJDI_02151 and LGEPGJDI_02152 and LGEPGJDI_01371 and LGEPGJDI_01370

238. F- efflux transport
   fluoride [cytosol] -> fluoride [periplasm]
   Genes: LGEPGJDI_03250

239. 2,3-dihydroxypropane 1-sulfonate transporter
   3-sulfopropanediol(1-) [cytosol] -> 3-sulfopropanediol(1-) [periplasm]
   Genes: LGEPGJDI_04433

240. sulfoquinovose transporter
   6-sulfo-alpha-D-quinovose(1-) [periplasm] -> 6-sulfo-alpha-D-quinovose(1-) [cytosol]
   Genes: LGEPGJDI_04434

241. Quinate transport (periplasm)
   (-)-quinic acid [periplasm] <-> (-)-quinic acid [cytosol]

242. sn-Glycerol 2-phosphate transport via ABC system (periplasm)
   ATP(4-) [cytosol] + glycerol 2-phosphate(2-) [periplasm] + H2O [cytosol] -> ADP(3-) [cytosol] + glycerol 2-phosphate(2-) [cytosol] + hydron [cytosol] + phosphate [cytosol]
   Genes: LGEPGJDI_00265 and LGEPGJDI_00262 and LGEPGJDI_00264 and LGEPGJDI_00263

243. cystine efflux transport
   L-cystine [cytosol] -> L-cystine [periplasm]
   Genes: LGEPGJDI_04340

244. pseudouridine transport via permease
   pseudouridine [periplasm] -> pseudouridine [cytosol]
   Genes: LGEPGJDI_01676

245. Methane Transport(periplasm)
   methane [cytosol] -> methane [periplasm]

246. copper transport out via permease (no H+)
   copper(1+) [cytosol] -> copper(1+) [periplasm]
   Genes: LGEPGJDI_00423 or LGEPGJDI_03400 or LGEPGJDI_02499 or LGEPGJDI_03318 or LGEPGJDI_04107 or LGEPGJDI_00879 or LGEPGJDI_03067

247. CO2 transporter via diffusion (periplasm)
   CO2 [periplasm] <-> CO2 [cytosol]
   Genes: none (spontaneous)

248. acetaldehyde reversible transport (periplasm)
   acetaldehyde [periplasm] <-> acetaldehyde [cytosol]
   Genes: none (spontaneous)

249. formaldehyde transport via diffusion (periplasm)
   formaldehyde [periplasm] <-> formaldehyde [cytosol]
   Genes: none (spontaneous)

250. h2s transport (periplasm)
   hydrogen sulfide [cytosol] -> hydrogen sulfide [periplasm]
   Genes: none (spontaneous)

251. hydrogen transport diffusion (periplasm)
   dihydrogen [periplasm] <-> dihydrogen [cytosol]
   Genes: none (spontaneous)

252. Methanol reversible transport via diffusion (periplasm)
   methanol [periplasm] <-> methanol [cytosol]
   Genes: none (spontaneous)

253. ethanol reversible transport via diffusion (periplasm)
   ethanol [periplasm] <-> ethanol [cytosol]
   Genes: none (spontaneous)

254. Dimethyl sulfoxide transport via diffusion (periplasm)
   dimethyl sulfoxide [periplasm] <-> dimethyl sulfoxide [cytosol]
   Genes: none (spontaneous)

255. Galactitol transport via PEP:Pyr PTS (periplasm)
   galactitol [periplasm] + phosphonatoenolpyruvate [cytosol] -> galactitol 1-phosphate(2-) [cytosol] + pyruvate [cytosol]
   Genes: GAP

256. methylpshophonic acid abc transporter
   ATP(4-) [cytosol] + H2O [cytosol] + methylphosphonate(1-) [periplasm] -> ADP(3-) [cytosol] + hydron [cytosol] + methylphosphonate(1-) [cytosol] + phosphate [cytosol]
   Genes: GAP

257. L-valine transport via ABC system (periplasm)
   ATP(4-) [cytosol] + H2O [cytosol] + L-valine zwitterion [periplasm] -> ADP(3-) [cytosol] + hydron [cytosol] + phosphate [cytosol] + L-valine zwitterion [cytosol]
   Genes: LGEPGJDI_00258 and LGEPGJDI_00259 and LGEPGJDI_00255 and LGEPGJDI_00260 and LGEPGJDI_00261

258. L-valine transport out via proton antiport (periplasm)
   hydron [periplasm] + L-valine zwitterion [cytosol] -> hydron [cytosol] + L-valine zwitterion [periplasm]
   Genes: (LGEPGJDI_01142 and LGEPGJDI_01143) or LGEPGJDI_04127

259. L-valine reversible transport via proton symport (periplasm)
   hydron [periplasm] + L-valine zwitterion [periplasm] -> hydron [cytosol] + L-valine zwitterion [cytosol]
   Genes: LGEPGJDI_03463

260. L-alanine transport via ABC system (periplasm)
   L-alanine [periplasm] + ATP(4-) [cytosol] + H2O [cytosol] -> ADP(3-) [cytosol] + L-alanine [cytosol] + hydron [cytosol] + phosphate [cytosol]
   Genes: LGEPGJDI_00261 and LGEPGJDI_00259 and LGEPGJDI_00260 and LGEPGJDI_00255 and LGEPGJDI_00258

261. L-alanine export via facilited diffusion
   L-alanine [cytosol] -> L-alanine [periplasm]
   Genes: LGEPGJDI_01154

262. L-alanine transport in via sodium symport (periplasm)
   L-alanine [periplasm] + sodium(1+) [periplasm] -> L-alanine [cytosol] + sodium(1+) [cytosol]
   Genes: LGEPGJDI_03858

263. L-alanine transport in via proton symport (periplasm)
   L-alanine [periplasm] + hydron [periplasm] -> L-alanine [cytosol] + hydron [cytosol]
   Genes: LGEPGJDI_04050 or LGEPGJDI_04138

264. L-cysteine uptake via ABC system (periplasm), EC 3.6.3.21
   ATP(4-) [cytosol] + L-cysteine zwitterion [periplasm] + H2O [cytosol] -> ADP(3-) [cytosol] + L-cysteine zwitterion [cytosol] + hydron [cytosol] + phosphate [cytosol]
   Genes: LGEPGJDI_01972 and LGEPGJDI_01970 and LGEPGJDI_01973

265. L-cysteine export via ABC system (cytoplasm to periplasm), EC 3.6.3.21
   ATP(4-) [cytosol] + L-cysteine zwitterion [cytosol] + H2O [cytosol] -> ADP(3-) [cytosol] + L-cysteine zwitterion [periplasm] + hydron [cytosol] + phosphate [cytosol]
   Genes: LGEPGJDI_02987 and LGEPGJDI_02988

266. L-cysteine export via facilitated transport
   L-cysteine zwitterion [cytosol] -> L-cysteine zwitterion [periplasm]
   Genes: LGEPGJDI_01214 or LGEPGJDI_02324

267. L-leucine transport via ABC system (periplasm)
   ATP(4-) [cytosol] + H2O [cytosol] + L-leucine zwitterion [periplasm] -> ADP(3-) [cytosol] + hydron [cytosol] + L-leucine zwitterion [cytosol] + phosphate [cytosol]
   Genes: (LGEPGJDI_00260 and LGEPGJDI_00255 and LGEPGJDI_00258 and LGEPGJDI_00261 and LGEPGJDI_00259) or (LGEPGJDI_00257 and LGEPGJDI_00259 and LGEPGJDI_00260 and LGEPGJDI_00258 and LGEPGJDI_00261)

268. L-leucine transport out via proton antiport (periplasm)
   hydron [periplasm] + L-leucine zwitterion [cytosol] -> hydron [cytosol] + L-leucine zwitterion [periplasm]
   Genes: LGEPGJDI_02091 or LGEPGJDI_04127

269. L-leucine reversible transport via proton symport (periplasm)
   hydron [periplasm] + L-leucine zwitterion [periplasm] -> hydron [cytosol] + L-leucine zwitterion [cytosol]
   Genes: LGEPGJDI_03463

270. L-methionine transport via ABC system (periplasm)
   ATP(4-) [cytosol] + H2O [cytosol] + L-methionine [periplasm] -> ADP(3-) [cytosol] + hydron [cytosol] + L-methionine [cytosol] + phosphate [cytosol]
   Genes: LGEPGJDI_03665 and LGEPGJDI_03666 and LGEPGJDI_03664

271. L-methionine tranport out via proton antiport (periplasm)
   hydron [periplasm] + L-methionine [cytosol] -> hydron [cytosol] + L-methionine [periplasm]
   Genes: LGEPGJDI_02091 or LGEPGJDI_04127

272. L-serine via sodium symport (periplasm)
   sodium(1+) [periplasm] + L-serine [periplasm] -> sodium(1+) [cytosol] + L-serine [cytosol]
   Genes: LGEPGJDI_00629

273. L-serine export via facilitated transport
   L-serine [cytosol] -> L-serine [periplasm]
   Genes: LGEPGJDI_02324

274. L-serine reversible transport via proton symport (periplasm)
   hydron [periplasm] + L-serine [periplasm] -> hydron [cytosol] + L-serine [cytosol]
   Genes: LGEPGJDI_01027 or LGEPGJDI_00602

275. L-isoleucine transport via ABC system (periplasm)
   ATP(4-) [cytosol] + H2O [cytosol] + L-isoleucine zwitterion [periplasm] -> ADP(3-) [cytosol] + hydron [cytosol] + L-isoleucine zwitterion [cytosol] + phosphate [cytosol]
   Genes: LGEPGJDI_00259 and LGEPGJDI_00260 and LGEPGJDI_00255 and LGEPGJDI_00258 and LGEPGJDI_00261

276. L-isoleucine transport out via proton antiport (periplasm)
   hydron [periplasm] + L-isoleucine zwitterion [cytosol] -> hydron [cytosol] + L-isoleucine zwitterion [periplasm]
   Genes: LGEPGJDI_04127

277. L-isoleucine reversible transport via proton symport (periplasm)
   hydron [periplasm] + L-isoleucine zwitterion [periplasm] -> hydron [cytosol] + L-isoleucine zwitterion [cytosol]
   Genes: LGEPGJDI_03463

278. spermidine transport via ABC system (periplasm), EC 3.6.3.31
   ATP(4-) [cytosol] + H2O [cytosol] + spermidine(3+) [periplasm] -> ADP(3-) [cytosol] + hydron [cytosol] + phosphate [cytosol] + spermidine(3+) [cytosol]
   Genes: (LGEPGJDI_02755 and LGEPGJDI_02695 and LGEPGJDI_02754 and LGEPGJDI_02694) or (LGEPGJDI_02416 and LGEPGJDI_02417 and LGEPGJDI_02418 and LGEPGJDI_02419)

279. spermidine transport out via proton antiport (periplasm)
   hydron [periplasm] + spermidine(3+) [cytosol] -> hydron [cytosol] + spermidine(3+) [periplasm]
   Genes: LGEPGJDI_02292 and LGEPGJDI_02293

280. Reduced glutathione via ABC system (periplasm)
   ATP(4-) [cytosol] + glutathionate(1-) [periplasm] + H2O [cytosol] -> ADP(3-) [cytosol] + glutathionate(1-) [cytosol] + hydron [cytosol] + phosphate [cytosol]
   Genes: LGEPGJDI_03044 and LGEPGJDI_03045 and LGEPGJDI_03046 and LGEPGJDI_03043

281. glutathione export via ABC system (cytoplasm to periplasm)
   ATP(4-) [cytosol] + glutathionate(1-) [cytosol] + H2O [cytosol] -> ADP(3-) [cytosol] + glutathionate(1-) [periplasm] + hydron [cytosol] + phosphate [cytosol]
   Genes: LGEPGJDI_02988 and LGEPGJDI_02987

282. glycine transport in via sodium symport (periplasm)
   glycine [periplasm] + sodium(1+) [periplasm] -> glycine [cytosol] + sodium(1+) [cytosol]
   Genes: LGEPGJDI_03858

283. glycine transport via facillitated diffusion
   glycine [cytosol] <-> glycine [periplasm]
   Genes: LGEPGJDI_04356

284. glycine transport in via proton symport (periplasm)
   glycine [periplasm] + hydron [periplasm] -> glycine [cytosol] + hydron [cytosol]
   Genes: LGEPGJDI_02088 or LGEPGJDI_04050

285. Fructoselysine transport via proton symport (periplasm)
   fructosyllysine(1+) [periplasm] + hydron [periplasm] -> fructosyllysine(1+) [cytosol] + hydron [cytosol]
   Genes: LGEPGJDI_00342

286. psicoselysine transport via proton symport (periplasm)
   hydron [periplasm] + psicosyllysine(1+) [periplasm] -> hydron [cytosol] + psicosyllysine(1+) [cytosol]
   Genes: LGEPGJDI_00342

287. beta-alanine transport in via proton symport (periplasm)
   beta-alanine [periplasm] + hydron [periplasm] -> beta-alanine [cytosol] + hydron [cytosol]
   Genes: LGEPGJDI_04050

288. D-alanine transport in via proton symport (periplasm)
   D-alanine [periplasm] + hydron [periplasm] -> D-alanine [cytosol] + hydron [cytosol]
   Genes: LGEPGJDI_04050

289. L-galactonate transport via proton symport (periplasm)
   L-galactonate [periplasm] + hydron [periplasm] -> L-galactonate [cytosol] + hydron [cytosol]
   Genes: LGEPGJDI_03911

290. thymine transport out via proton antiport (periplasm)
   hydron [periplasm] + thymine [cytosol] -> hydron [cytosol] + thymine [periplasm]

291. ethanolamine transport in via proton symport
   ethanolaminium(1+) [periplasm] + hydron [periplasm] -> ethanolaminium(1+) [cytosol] + hydron [cytosol]

292. L-alanyl-L-glutamate transport in via proton symport (periplasm)
   L-alanyl-L-glutamate(1-) [periplasm] + hydron [periplasm] -> L-alanyl-L-glutamate(1-) [cytosol] + hydron [cytosol]
   Genes: LGEPGJDI_02256 or LGEPGJDI_00219 or LGEPGJDI_04138 or LGEPGJDI_03167

293. L-alanyl-D-glutamate transport in via proton symport (periplasm)
   L-alanyl-D-glutamate(1-) [periplasm] + hydron [periplasm] -> L-alanyl-D-glutamate(1-) [cytosol] + hydron [cytosol]
   Genes: LGEPGJDI_03167 or LGEPGJDI_02256 or LGEPGJDI_00219 or LGEPGJDI_04138

294. Biotin transport via proton symport (periplasm)
   biotinate [periplasm] + hydron [periplasm] -> biotinate [cytosol] + hydron [cytosol]

295. D-tartrate transport via proton symport (3 H) (periplasm)
   3 hydron [periplasm] + D-tartrate(2-) [periplasm] -> 3 hydron [cytosol] + D-tartrate(2-) [cytosol]
   Genes: LGEPGJDI_04146

296. quorum signal AI-2 exporter
   (2R,4S)-2-methyltetrahydrofuran-2,3,3,4-tetrol [cytosol] -> (2R,4S)-2-methyltetrahydrofuran-2,3,3,4-tetrol [periplasm]
   Genes: LGEPGJDI_02291

297. autoinducer-2 ABC transporter
   ATP(4-) [cytosol] + H2O [cytosol] + (2R,4S)-2-methyltetrahydrofuran-2,3,3,4-tetrol [periplasm] -> ADP(3-) [cytosol] + hydron [cytosol] + (2R,4S)-2-methyltetrahydrofuran-2,3,3,4-tetrol [cytosol] + phosphate [cytosol]
   Genes: LGEPGJDI_02341 and LGEPGJDI_02344 and LGEPGJDI_02342 and LGEPGJDI_02343

298. cholate transport via proton antiport
   Cholate c [cytosol] + hydron [periplasm] -> Cholate c [periplasm] + hydron [cytosol]
   Genes: LGEPGJDI_03919

299. 4-hydroxybenzoate transport out via antiporter
   4-hydroxybenzoate [cytosol] + hydron [periplasm] -> 4-hydroxybenzoate [periplasm] + hydron [cytosol]
   Genes: LGEPGJDI_00471 and LGEPGJDI_00470

300. uric acid transporter
   hydron [periplasm] + 7H-purine-2,6,8-triol [periplasm] -> hydron [cytosol] + 7H-purine-2,6,8-triol [cytosol]
   Genes: LGEPGJDI_00915

301. S-methylmethionine permease (periplasm)
   hydron [periplasm] + S-methyl-L-methionine [periplasm] -> hydron [cytosol] + S-methyl-L-methionine [cytosol]
   Genes: GAP